S100_minglc_871_04-11-2021 (andreas-wagner-uzh/community-assembly-2022): Lysine degradation
Organism: an organism or community that the file does not name
6 reactions.
The model file names no subsystems; reactions are grouped by the subsystem or pathway that their identifiers have in BiGG, VMH, KEGG or MetaCyc, so a group may be only a fragment of its pathway.

- H2O + 5-Aminopentanamide => NH3 + 5-Aminopentanoate in the cytosol. 5-Aminopentanamide amidohydrolase, no gene assigned.
- NADH + H+ + delta1-Piperideine-2-carboxylate => NAD + L-Pipecolate in the cytosol. L-Pipecolate:NAD+ 2-oxidoreductase, no gene assigned.
- NADH + CO2 + H+ + 5-Acetamidopentanoate <=> H2O + NAD + 2-Oxo-6-acetamidocaproate in the cytosol. rxn02893, no gene assigned.
- H2O + 2-Oxo-6-acetamidocaproate => Acetate + 2-Oxo-6-aminocaproate in the cytosol. 6-Acetamido-2-oxohexanoate amidohydrolase, no gene assigned.
- H2O + N6-Acetyl-L-lysine => Acetate + L-Lysine in the cytosol. N6-Acyl-L-lysine amidohydrolase, no gene assigned.
- L-Lysine + actp => Phosphate + N6-Acetyl-L-lysine in the cytosol. Acetyl-phosphate:L-lysine N6-acetyltransferase, no gene assigned.